SRR9220470.asm1 (Gibbons-Lab/2021_microbiome_course_data): Oxidative Phosphorylation
Organism: an organism or community that the file does not name
11 reactions and 15 genes.
The model file names no subsystems; reactions are grouped by the subsystem or pathway that their identifiers have in BiGG, VMH, KEGG or MetaCyc, so a group may be only a fragment of its pathway.

- ADP [cytosol] + 4 H+ [periplasm] + Phosphate [cytosol] <=> ATP [cytosol] + H2O [cytosol] + 3 H+ [cytosol]. ATP synthase (four protons for one ATP) (periplasm) (EC 3.6.3.14), encoded by k141_9_77 and k141_9_78 and k141_9_79. MetaNetX MNXR96136.
- ATP [cytosol] + Calcium [extracellular space] + H2O [cytosol] => ADP [cytosol] + Calcium [cytosol] + H+ [cytosol] + Phosphate [cytosol]. Calcium transport via ABC system (EC 3.6.3.8), encoded by k141_4_3. Rhea 18105, 18106; MetaNetX MNXR96434.
- NAD+ + NADPH => NADH + NADP+ in the cytosol. NAD transhydrogenase (EC 1.6.1.1, 1.6.1.2, 1.6.1.3), encoded by k141_2_291 or (k141_2_291 and k141_2_293) or (k141_2_291 and k141_2_292 and k141_2_293). Rhea 11692, 11693; KEGG R00112; MetaNetX MNXR101898.
- ATP + Phosphate => ADP + Diphosphate in the cytosol. Polyphosphate kinase, encoded by k141_15_153 or k141_2_132.
- ATP + Diphosphate => ADP + Inorganic triphosphate in the cytosol. Polyphosphate kinase, encoded by k141_15_153 or k141_2_132.
- FADH2 + Ubiquinone-8 => FAD + Ubiquinol-8 in the cytosol. Succinate dehyrdogenase, encoded by k141_2_149 and k141_2_150. MetaNetX MNXR104630.
- Ubiquinone-8 + Succinate => Fumarate + Ubiquinol-8 in the cytosol. Succinate dehydrogenase (irreversible), encoded by k141_2_150 or (k141_2_149 and k141_2_150). Rhea 29187, 29188; MetaNetX MNXR99641.
- 2 H+ [periplasm] + NADH [cytosol] + NADP+ [cytosol] => 2 H+ [cytosol] + NAD+ [cytosol] + NADPH [cytosol]. NAD(P) transhydrogenase (periplasm) (EC 1.6.1.1), encoded by k141_2_291 and k141_2_293. MetaNetX MNXR104805.
- H+ + NADPH + Oxidized thioredoxin => NADP+ + Reduced thioredoxin in the cytosol. Thioredoxin reductase (NADPH) (EC 1.6.4.5, 1.8.1.9), encoded by k141_15_16 or k141_16_2 or k141_6_41 or (k141_15_16 and k141_6_41). KEGG R02016; MetaNetX MNXR104766.
- H+ + Menaquinone 8 + NADPH => Menaquinol 8 + NADP+ in the cytosol. NADPH Quinone Reductase (Menaquinone-8), encoded by k141_2_322. Rhea 29115, 29116; MetaNetX MNXR101892.
- Menaquinol 8 [cytosol] + Trithionate [periplasm] => 4 H+ [cytosol] + Menaquinone 8 [cytosol] + Sulfite [periplasm] + Thiosulfate [periplasm]. Trithionate Reductase, no gene assigned. MetaNetX MNXR104973.

Genes: k141_9_77, k141_9_78, k141_9_79, k141_4_3, k141_2_322, k141_2_291, k141_2_293, k141_2_292, k141_15_153, k141_2_132, k141_2_149, k141_2_150, k141_15_16, k141_16_2, k141_6_41